Model Exported from COBRA Toolbox (Rimmi-K/chkn26), a genome-scale metabolic model of an organism or community that the file does not name: subsystems with one or two reactions

Vitamin K metabolism
1. NADH:Phylloquinone Oxidoreductase (HMR_9722), EC 1.6.5.2
   H+ + NADH + phylloquinone => NAD+ + Phylloquinol  (cytosol)
   Genes: 769737

Steroid hormone biosynthesis
1. RE3013 (RE3013C), EC 1.14.14.1
   H+ + NADPH + O2 + Estradiol c => H2O + NADP+ + 2-Hydroxyestradiol-17beta  (cytosol)
   Genes: 396051 or 396052
2. RE3013 (RE3013R), EC 1.14.14.1
   H+ + NADPH + O2 + Estradiol c => H2O + NADP+ + 2-Hydroxyestradiol-17beta  (unknownCompartment5)
   Genes: 421466

Purine metabolism
1. ADPribose diphosphatase (ADPRDP), EC 3.6.1.13
   H2O + ADPribose => 2 H+ + alpha-D-Ribose 5-phosphate + AMP  (cytosol)
   Genes: 426368 or 768578
2. ADPribose diphosphatase, nuclear (ADPRDPn), EC 3.6.1.13
   H2O + ADPribose => alpha-D-Ribose 5-phosphate + 2 H+ + AMP  (unknownCompartment6)
   Genes: 768578

Cysteine Metabolism
1. L-serine ammonia-lyase Glycine, serine and threonine metabolism EC:4.3.1.17 (r0060), EC 4.3.1.19
   L-serine => pyruvate + Ammonium  (cytosol)
   Genes: 417030 or 423635
2. 3-Mercaptopyruvate:cyanide sulfurtransferase Cysteine metabolism EC:2.8.1.2 (r0595m)
   H+ + Sulfite + 3-mercaptopyruvate => pyruvate + hydroxidodioxidosulfidosulfate(1-)  (unknownCompartment5)
   Genes: 418048 or 418069

Vitamin A metabolism
1. RE1901 (RE1901R), EC 1.2.1.36
   H2O + NAD+ + all-trans-retinal <=> 2 H+ + NADH + 9-cis-retinoate  (unknownCompartment8)

Retinol metabolism
1. retinol dehydrogenase (9-cis,NADH) (RDH2), EC 1.1.1.105
   NAD+ + 9-cis-retinol <=> H+ + NADH + all-trans-retinal  (cytosol)
   Genes: 421130 or 428538
2. retinol dehydrogenase (9-cis,NADPH) (RDH2a), EC 1.1.1.105
   NADP+ + 9-cis-retinol => H+ + NADPH + all-trans-retinal  (cytosol)
   Genes: 421130 or 428538

Heme
1. UDP-glucuronosyltransferase 1-10 precursor, microsomal (UGT1A2r), EC 2.4.1.17
   2 UDP-D-glucuronate + bilirubin(2-) => 2 UDP + bis(beta-glucosyluronate)bilirubin  (unknownCompartment8)
   Genes: 424028 or 422660
2. cob(I)alamin adenosyltransferase, mitochondrial (CBLATm), EC 2.5.1.17
   H+ + ATP + Cob(I)alamin <=> Adenosylcobalamin + triphosphate(5-)  (unknownCompartment5)
   Genes: 100859013

Transport, endosomal
1. Sodium transport (uniport) (Natend)
   Sodium [unknownCompartment7] <=> Sodium [cytosol]
2. H(+)/Cl(-) exchange transporter (Cltend)
   H+ [cytosol] + Chloride [unknownCompartment7] <=> H+ [unknownCompartment7] + Chloride [cytosol]
   Genes: 428005 or 422285 or 419488

Biomass and maintenance functions
1. Biomass maintenance reaction without replication precursors (BIOMASS_maintenance)
   0.27519 D-Glucose 6-phosphate + 29.93 ATP + 29.83 H2O + 0.036117 GTP + 0.053446 UTP + 0.039036 CTP + 0.020401 cholesterol + 0.3449 L-alanine + 0.3626 L-glutamate(1-) + 0.2448 L-aspartate(1-) + 0.2755 L-argininium(1+) + 0.2424 L-glutamine + 0.3106 Glycine + 0.02523 dGTP + 0.035 dATP + 0.1901 L-asparagine + 0.433 L-serine + 0.1067 L-cysteine + 0.1088 L-methionine + 0.2674 L-Threonine + 0.2186 L-isoleucine + 0.4616 L-leucine + 0.2967 L-valine + 0.2936 L-proline + 0.1255 L-histidine + 0.131 L-tyrosine + 0.1674 L-phenylalanine + 0.0552 L-tryptophan + 0.025686 glycogen, structure 2 (glycogenin-1,6-{7[1,4-Glc], 4[1,4-Glc]}) + 0.010837 triglyceride + 0.0182 1-phosphatidyl-1D-myo-inositol(1-) + 0.1302 Phosphatidylcholine + 0.0017 phosphatidate(2-) + 0.0214 sphingomyelin betaine + 0.3013 L-lysinium(1+) + 0.05 Phosphatidylethanolamine (gallus gallus) + 0.035 dTTP + 0.02523 dCTP + 0.0015 phosphatidylglycerol(1-) + 0.0066 cardiolipin + 0.0165 phosphatidylserine => 29.83 ADP + 29.83 H+ + 29.83 phosphate  (cytosol)
2. ATP maintenance requirement (ATPM), EC 3.6.1.15, 3.6.1.3, 3.6.1.5
   ATP + H2O => ADP + H+ + phosphate  (cytosol)

Vitamin C metabolism
1. ascorbic acid oxidase (ASCBOX)
   3 H+ + L-ascorbate + 2 superoxide => 2 Hydrogen peroxide + dehydroascorbide(1-)  (cytosol)
2. dehydroascorbate reductase (DASCBR)
   NADPH + dehydroascorbide(1-) => NADP+ + L-ascorbate  (cytosol)
   Genes: 396069 or 424357

R group synthesis
1. R group to palmitate conversion (ARTPLM2)
   R total 2 coenzyme A <=> Palmitoyl-CoA (n-C16:0CoA)  (cytosol)
2. R group to palmitate conversion (ARTPLM3)
   R total 3 Coenzyme A <=> Palmitoyl-CoA (n-C16:0CoA)  (cytosol)

TRANSPORT, LYSOSOMAL
1. 7-glutamyl-DHF transport, lysosomal (7DHFtl)
   heptaglutamyl folate (DHF) [cytosol] => heptaglutamyl folate (DHF) [unknownCompartment4]

TRANSPORT, MITOCHONDRIAL
1. 7-glutamyl-DHF transport,m mitochondrial (7DHFtm)
   heptaglutamyl folate (DHF) [unknownCompartment5] => heptaglutamyl folate (DHF) [cytosol]

FOLATE METABOLISM
1. Gamma-glutamyl hydrolase (7DHF), lysosomal (GGH_7DHFl)
   H2O + heptaglutamyl folate (DHF) => L-glutamate(1-) + hexaglutamyl folate (DHF)  (unknownCompartment4)
   Genes: 421144

transport, mitochondrial
1. trans-Hexadec-2-enoyl-CoA transport (HDD2COAtm)
   trans-Hexadec-2-enoyl-CoA [unknownCompartment5] <=> trans-Hexadec-2-enoyl-CoA [cytosol]